Pathway: Fatty acid metabolism - Diaphorobacter sp. LI3
KEGG pathway dil01212
Organism: Diaphorobacter sp. LI3
Derived from the reference map by orthology, which does not show that the pathway is active here.
Only part of this genome's gene assignments is listed here.
Class: Pathway map

Reactions
  Acetyl-[acyl-carrier protein] + Malonyl-[acyl-carrier protein] => Acetoacetyl-[acp]. Acetyl-[acyl-carrier protein] + Malonyl-[acyl-carrier protein] <=> Acetoacetyl-[acp] + CO2 + Acyl-carrier protein (R04355, EC 2.3.1.179, 2.3.1.41). Catalysed by 3-oxoacyl-[acyl-carrier-protein] synthase I: fabB (MRB47_17735); 3-oxoacyl-[acyl-carrier-protein] synthase II: fabF (MRB47_06115).
  (3R)-3-Hydroxybutanoyl-[acyl-carrier protein] => But-2-enoyl-[acyl-carrier protein]. (3R)-3-Hydroxybutanoyl-[acyl-carrier protein] <=> But-2-enoyl-[acyl-carrier protein] + H2O (R04428, EC 4.2.1.59). Catalysed by 3-hydroxyacyl-[acyl-carrier protein] dehydratase / trans-2-decenoyl-[acyl-carrier protein] isomerase: fabA (MRB47_17740).
  Butyryl-[acp] + Malonyl-[acyl-carrier protein] => 3-Oxohexanoyl-[acp]. Butyryl-[acp] + Malonyl-[acyl-carrier protein] <=> 3-Oxohexanoyl-[acp] + CO2 + Acyl-carrier protein (R04952, EC 2.3.1.179, 2.3.1.41). Catalysed by 3-oxoacyl-[acyl-carrier-protein] synthase I: fabB; 3-oxoacyl-[acyl-carrier-protein] synthase II: fabF.
  (3R)-3-Hydroxyhexanoyl-[acyl-carrier protein] => trans-Hex-2-enoyl-[acp]. (3R)-3-Hydroxyhexanoyl-[acyl-carrier protein] <=> trans-Hex-2-enoyl-[acp] + H2O (R04954, EC 4.2.1.59). Catalysed by 3-hydroxyacyl-[acyl-carrier protein] dehydratase / trans-2-decenoyl-[acyl-carrier protein] isomerase: fabA.
  Hexanoyl-[acp] + Malonyl-[acyl-carrier protein] => 3-Oxooctanoyl-[acp]. Hexanoyl-[acp] + Malonyl-[acyl-carrier protein] <=> 3-Oxooctanoyl-[acp] + CO2 + Acyl-carrier protein (R04957, EC 2.3.1.179, 2.3.1.41). Catalysed by 3-oxoacyl-[acyl-carrier-protein] synthase I: fabB; 3-oxoacyl-[acyl-carrier-protein] synthase II: fabF.
  (3R)-3-Hydroxyoctanoyl-[acyl-carrier protein] => trans-Oct-2-enoyl-[acp]. (3R)-3-Hydroxyoctanoyl-[acyl-carrier protein] <=> trans-Oct-2-enoyl-[acp] + H2O (R04537, EC 4.2.1.59). Catalysed by 3-hydroxyacyl-[acyl-carrier protein] dehydratase / trans-2-decenoyl-[acyl-carrier protein] isomerase: fabA.
  Octanoyl-[acp] + Malonyl-[acyl-carrier protein] => 3-Oxodecanoyl-[acp]. Octanoyl-[acp] + Malonyl-[acyl-carrier protein] <=> 3-Oxodecanoyl-[acp] + CO2 + Acyl-carrier protein (R04960, EC 2.3.1.179, 2.3.1.41). Catalysed by 3-oxoacyl-[acyl-carrier-protein] synthase I: fabB; 3-oxoacyl-[acyl-carrier-protein] synthase II: fabF.
  (3R)-3-Hydroxydecanoyl-[acyl-carrier protein] => trans-Dec-2-enoyl-[acp]. (3R)-3-Hydroxydecanoyl-[acyl-carrier protein] <=> trans-Dec-2-enoyl-[acp] + H2O (R04535, EC 4.2.1.59). Catalysed by 3-hydroxyacyl-[acyl-carrier protein] dehydratase / trans-2-decenoyl-[acyl-carrier protein] isomerase: fabA.
  Decanoyl-[acp] + Malonyl-[acyl-carrier protein] => 3-Oxododecanoyl-[acp]. Decanoyl-[acp] + Malonyl-[acyl-carrier protein] <=> 3-Oxododecanoyl-[acp] + CO2 + Acyl-carrier protein (R04963, EC 2.3.1.179, 2.3.1.41). Catalysed by 3-oxoacyl-[acyl-carrier-protein] synthase I: fabB; 3-oxoacyl-[acyl-carrier-protein] synthase II: fabF.
  (3R)-3-Hydroxydodecanoyl-[acyl-carrier protein] => trans-Dodec-2-enoyl-[acp]. (3R)-3-Hydroxydodecanoyl-[acyl-carrier protein] <=> trans-Dodec-2-enoyl-[acp] + H2O (R04965, EC 4.2.1.59). Catalysed by 3-hydroxyacyl-[acyl-carrier protein] dehydratase / trans-2-decenoyl-[acyl-carrier protein] isomerase: fabA.
  Dodecanoyl-[acyl-carrier protein] + Malonyl-[acyl-carrier protein] => 3-Oxotetradecanoyl-[acp]. Dodecanoyl-[acyl-carrier protein] + Malonyl-[acyl-carrier protein] <=> 3-Oxotetradecanoyl-[acp] + CO2 + Acyl-carrier protein (R04726, EC 2.3.1.179, 2.3.1.41). Catalysed by 3-oxoacyl-[acyl-carrier-protein] synthase I: fabB; 3-oxoacyl-[acyl-carrier-protein] synthase II: fabF.
  (3R)-3-Hydroxytetradecanoyl-[acyl-carrier protein] => trans-Tetradec-2-enoyl-[acp]. (3R)-3-Hydroxytetradecanoyl-[acyl-carrier protein] <=> trans-Tetradec-2-enoyl-[acp] + H2O (R04568, EC 4.2.1.59). Catalysed by 3-hydroxyacyl-[acyl-carrier protein] dehydratase / trans-2-decenoyl-[acyl-carrier protein] isomerase: fabA.
  Tetradecanoyl-[acp] + Malonyl-[acyl-carrier protein] => 3-Oxohexadecanoyl-[acp]. Tetradecanoyl-[acp] + Malonyl-[acyl-carrier protein] <=> 3-Oxohexadecanoyl-[acp] + CO2 + Acyl-carrier protein (R04968, EC 2.3.1.179, 2.3.1.41). Catalysed by 3-oxoacyl-[acyl-carrier-protein] synthase I: fabB; 3-oxoacyl-[acyl-carrier-protein] synthase II: fabF.
  (3R)-3-Hydroxypalmitoyl-[acyl-carrier protein] => trans-Hexadec-2-enoyl-[acp]. (3R)-3-Hydroxypalmitoyl-[acyl-carrier protein] <=> trans-Hexadec-2-enoyl-[acp] + H2O (R04544, EC 4.2.1.59). Catalysed by 3-hydroxyacyl-[acyl-carrier protein] dehydratase / trans-2-decenoyl-[acyl-carrier protein] isomerase: fabA.
  Hexadecanoyl-[acp] => 3-Oxostearoyl-[acp]. Hexadecanoyl-[acp] + Malonyl-[acyl-carrier protein] <=> 3-Oxostearoyl-[acp] + Acyl-carrier protein + CO2 (R07762, EC 2.3.1.179, 2.3.1.41). Catalysed by 3-oxoacyl-[acyl-carrier-protein] synthase I: fabB; 3-oxoacyl-[acyl-carrier-protein] synthase II: fabF.
